Citrate cycle (TCA cycle) in Saccharomyces cerevisiae S288C
Subsystem of Model Exported from COBRA Toolbox (hongzhonglu/yeast_GEM_multi_omics_analysis), a genome-scale metabolic model of Saccharomyces cerevisiae S288C. It holds 16 reactions and 22 genes.

reaction | equation | compartment | EC | gene rule | PMID
citrate to cis-aconitate(3-), cytoplasmic | citrate <=> cis-aconitate + H2O | cytoplasm | - | ACO1 [YLR304C] | -
cis-aconitate(3-) to isocitrate | cis-aconitate + H2O <=> isocitrate | cytoplasm | - | ACO1 [YLR304C] | -
fumarase, cytoplasmic | fumarate + H2O <=> (S)-malate | cytoplasm | - | FUM1 [YPL262W] | -
malate dehydrogenase, cytoplasmic | (S)-malate + NAD <=> H+ + NADH + oxaloacetate | cytoplasm | - | MDH2 [YOL126C] | -
malate dehydrogenase | (S)-malate + NAD <=> H+ + NADH + oxaloacetate | cytoplasm | - | MDH1 [YKL085W] | -
citrate synthase | acetyl-CoA + H2O + oxaloacetate => citrate + coenzyme A + H+ | cytoplasm | - | CIT1 [YNR001C] or CIT3 [YPR001W] | -
citrate to cis-aconitate(3-) | citrate <=> cis-aconitate + H2O | cytoplasm | - | ACO1 [YLR304C] | -
cis-aconitate(3-) to isocitrate | cis-aconitate + H2O <=> isocitrate | cytoplasm | - | ACO1 [YLR304C] | -
isocitrate dehydrogenase (NAD+) | isocitrate + NAD => 2-oxoglutarate + carbon dioxide + NADH | cytoplasm | - | IDH1 [YNL037C] and IDH2 [YOR136W] | -
oxoglutarate dehydrogenase (lipoamide) | 2-oxoglutarate + H+ + lipoamide => carbon dioxide + S(8)-succinyldihydrolipoamide | cytoplasm | - | (KGD2 [YDR148C] and LPD1 [YFL018C] and KGD1 [YIL125W] and KGD4 [YFR049W]) or (KGD2 [YDR148C] and LPD1 [YFL018C] and KGD1 [YIL125W]) | -
oxoglutarate dehydrogenase (dihydrolipoamide S-succinyltransferase) | coenzyme A + S(8)-succinyldihydrolipoamide => dihydrolipoamide + succinyl-CoA | cytoplasm | - | (KGD2 [YDR148C] and LPD1 [YFL018C] and KGD1 [YIL125W] and KGD4 [YFR049W]) or (KGD2 [YDR148C] and LPD1 [YFL018C] and KGD1 [YIL125W]) | -
isocitrate dehydrogenase | isocitrate + NADP(+) => 2-oxoglutarate + carbon dioxide + NADPH | cytoplasm | - | IDP1 [YDL066W] | -
malate dehydrogenase, peroxisomal | (S)-malate + NAD <=> H+ + NADH + oxaloacetate | cytoplasm | - | MDH3 [YDL078C] | -
citrate synthase, peroxisomal | acetyl-CoA + H2O + oxaloacetate => citrate + coenzyme A + H+ | cytoplasm | - | CIT2 [YCR005C] | -
fumarate reductase | FADH2 + fumarate <=> FAD + H+ + succinate | cytoplasm | - | FRD1 [YEL047C] | -
succinate dehydrogenase (ubiquinone-6) | succinate + ubiquinone-6 <=> fumarate + ubiquinol-6 | cytoplasm | - | (SDH4 [YDR178W] and SDH9 [YJL045W] and SDH3 [YKL141W] and SDH2 [YLL041C]) or (SDH4 [YDR178W] and SDH3 [YKL141W] and SDH1 [YKL148C] and SDH2 [YLL041C]) or (SHH4 [YLR164W] and SDH9 [YJL045W] and SDH3 [YKL141W] and SDH2 [YLL041C]) | -